Pathway: Cysteine and methionine metabolism - Chlamydia muridarum Nigg3 clone G28.38.1
KEGG pathway cmg00270
Organism: Chlamydia muridarum Nigg3 clone G28.38.1 (Prokaryotes > Bacteria > Chlamydiota > Chlamydia)
Projected from a reference pathway through KEGG orthologs, so not all of it need apply to this organism.
Class: Metabolism > Amino acid metabolism

Reactions
- 5'-Methylthioadenosine => S-Methyl-5-thio-D-ribose 1-phosphate. 5'-Methylthioadenosine + Orthophosphate <=> Adenine + S-Methyl-5-thio-D-ribose 1-phosphate (R01402, EC 2.4.2.28). Catalysed by purine-nucleoside/S-methyl-5'-thioadenosine phosphorylase / adenosine deaminase: NC81_01635.
- L-Aspartate => 4-Phospho-L-aspartate. ATP + L-Aspartate <=> ADP + 4-Phospho-L-aspartate (R00480, EC 2.7.2.4). Catalysed by aspartate kinase: NC81_03245.
- 4-Phospho-L-aspartate => L-Aspartate 4-semialdehyde. L-Aspartate 4-semialdehyde + Orthophosphate + NADP+ <=> 4-Phospho-L-aspartate + NADPH + H+ (R02291, EC 1.2.1.11). Catalysed by aspartate-semialdehyde dehydrogenase: NC81_03250.
- 3-Sulfino-L-alanine => 3-Sulfinylpyruvate. 3-Sulfino-L-alanine + 2-Oxoglutarate <=> 3-Sulfinylpyruvate + L-Glutamate (R02619, EC 2.6.1.1). Catalysed by aspartate aminotransferase: NC81_00030.
- L-Cysteine <=> Mercaptopyruvate. L-Cysteine + 2-Oxoglutarate <=> Mercaptopyruvate + Glutamate (R00896, EC 2.6.1.1). Catalysed by aspartate aminotransferase: NC81_00030.
- L-Cysteate <=> 3-Sulfopyruvate. L-Cysteate + 2-Oxoglutarate <=> 3-Sulfopyruvate + L-Glutamate (R02433, EC 2.6.1.1). Catalysed by aspartate aminotransferase: NC81_00030.
- (2R)-3-Sulfolactate <=> 3-Sulfopyruvate. (2R)-3-Sulfolactate + NAD+ <=> 3-Sulfopyruvate + NADH + H+ (R07136, EC 1.1.1.37). Catalysed by malate dehydrogenase: NC81_03315.
